Pathway: Aminoacyl-tRNA biosynthesis - Methylobacterium sp. XJLW
KEGG pathway metx00970
Organism: Methylobacterium sp. XJLW (Prokaryotes > Bacteria > Alphaproteobacteria > Methylobacterium)
Derived from the reference map by orthology, which does not show that the pathway is active here.
Only part of this genome's gene assignments is listed here.
Class: Genetic Information Processing > Translation

Reactions:
* L-Asparaginyl-tRNA(Asn) => L-Aspartyl-tRNA(Asn). L-Asparaginyl-tRNA(Asn) + L-Glutamate + Orthophosphate + ADP <=> L-Aspartyl-tRNA(Asn) + L-Glutamine + ATP + H2O (R04212, EC 6.3.5.6). Catalysed by aspartyl-tRNA(Asn)/glutamyl-tRNA(Gln) amidotransferase subunit A: A3862_09210, A3862_22275; aspartyl-tRNA(Asn)/glutamyl-tRNA(Gln) amidotransferase subunit B: gatB (A3862_28550).
* Glutaminyl-tRNA => L-Glutamyl-tRNA(Gln). Glutaminyl-tRNA + L-Glutamate + Orthophosphate + ADP <=> L-Glutamyl-tRNA(Gln) + L-Glutamine + ATP + H2O (R03905, EC 6.3.5.7). Catalysed by aspartyl-tRNA(Asn)/glutamyl-tRNA(Gln) amidotransferase subunit A: A3862_09210, A3862_22275; aspartyl-tRNA(Asn)/glutamyl-tRNA(Gln) amidotransferase subunit B: gatB.
* L-Lysine => L-Lysyl-tRNA. ATP + L-Lysine + tRNA(Lys) <=> AMP + Diphosphate + L-Lysyl-tRNA (R03658, EC 6.1.1.6). Catalysed by lysyl-tRNA synthetase, class I: A3862_22740.
* L-Phenylalanine => L-Phenylalanyl-tRNA(Phe). ATP + L-Phenylalanine + tRNA(Phe) <=> AMP + Diphosphate + L-Phenylalanyl-tRNA(Phe) (R03660, EC 6.1.1.20). Catalysed by phenylalanyl-tRNA synthetase beta chain: A3862_16090.
* L-Threonine => L-Threonyl-tRNA(Thr). ATP + L-Threonine + tRNA(Thr) <=> AMP + Diphosphate + L-Threonyl-tRNA(Thr) (R03663, EC 6.1.1.3). Catalysed by threonyl-tRNA synthetase: A3862_21320.
* L-Seryl-tRNA(Sec) => L-Selenocysteinyl-tRNA(Sec). L-Seryl-tRNA(Sec) + Selenophosphoric acid <=> L-Selenocysteinyl-tRNA(Sec) + Orthophosphate (R08219, EC 2.9.1.1). Catalysed by L-seryl-tRNA(Ser) seleniumtransferase: A3862_05420.

Other genes on the map:
* A3862_18420: tRNA-Lys [K14229]
